# 2-Oxocarboxylic acid metabolism - Ictalurus punctatus (channel catfish)
KEGG pathway ipu01210
Organism: Ictalurus punctatus (channel catfish) (Eukaryotes > Animals > Fishes > Siluriformes)
Genes are placed on KEGG's reference pathway by orthology. The organism may not use every step.
Class: Pathway map

[Citrate cycle, first carbon oxidation, oxaloacetate => 2-oxoglutarate (module M00010, complete in this genome)]
1. Oxaloacetate + Acetyl-CoA => Citrate. Citrate + CoA <=> Acetyl-CoA + H2O + Oxaloacetate (R00351, EC 2.3.3.1). Catalysed by citrate synthase: cs (108276119).
2. Citrate => Isocitrate. Citrate <=> cis-Aconitate + H2O (R01325, EC 4.2.1.3). Catalysed by aconitate hydratase: aco1 (108267742), aco2 (108273913). Then: Isocitrate <=> cis-Aconitate + H2O (R01900, EC 4.2.1.3). Catalysed by aconitate hydratase: aco1, aco2. Alternatively: Citrate <=> Isocitrate (R01324, EC 4.2.1.3). Catalysed by aconitate hydratase: aco1, aco2.
3. Isocitrate => 2-Oxoglutarate. Isocitrate + NADP+ <=> Oxalosuccinate + NADPH + H+ (R01899, EC 1.1.1.42). Catalysed by isocitrate dehydrogenase: idh2 (100304677), idh1 (108266818). Then: Oxalosuccinate <=> 2-Oxoglutarate + CO2 (R00268, EC 1.1.1.42). Catalysed by isocitrate dehydrogenase: idh2, idh1. Alternatively: Isocitrate + NADP+ <=> 2-Oxoglutarate + CO2 + NADPH + H+ (R00267, EC 1.1.1.42). Catalysed by isocitrate dehydrogenase: idh2, idh1. Alternatively: Isocitrate + NAD+ <=> 2-Oxoglutarate + CO2 + NADH + H+ (R00709, EC 1.1.1.41). Catalysed by isocitrate dehydrogenase (NAD+): idh3a (100528472), 108275983, idh3g (108276129), idh3b (108279145).

[Further reactions]
- 3-Methyl-2-oxobutanoic acid <=> L-Valine. L-Valine + 2-Oxoglutarate <=> 3-Methyl-2-oxobutanoic acid + L-Glutamate (R01214, EC 2.6.1.42). Catalysed by branched-chain amino acid aminotransferase: bcat2 (108278805), bcat1 (108279845).
- (S)-3-Methyl-2-oxopentanoic acid <=> L-Isoleucine. L-Isoleucine + 2-Oxoglutarate <=> (S)-3-Methyl-2-oxopentanoic acid + L-Glutamate (R02199, EC 2.6.1.42). Catalysed by branched-chain amino acid aminotransferase: bcat2, bcat1.
- L-Glutamate => N-Acetyl-L-glutamate. Acetyl-CoA + L-Glutamate <=> CoA + N-Acetyl-L-glutamate (R00259, EC 2.3.1.1). Catalysed by N-acetylglutamate synthase: nags (108261093).
- N-Acetylornithine => L-Ornithine. N-Acetylornithine + H2O <=> Acetate + L-Ornithine (R00669, EC 3.5.1.14). Catalysed by aminoacylase: 108254950.
- 2-Oxoglutarate <=> L-Glutamate. L-Alanine + 2-Oxoglutarate <=> Pyruvate + L-Glutamate (R00258, EC 2.6.1.2). Catalysed by alanine transaminase: gpt2 (108259619), 108267788, si:ch211-217a12.1 (108273807), gpt (108280657).
- Links 2-Oxoglutarate + L-Phenylalanine and L-Glutamate + Phenylpyruvate. L-Phenylalanine + 2-Oxoglutarate <=> Phenylpyruvate + L-Glutamate (R00694, EC 2.6.1.1). Catalysed by aspartate aminotransferase, cytoplasmic: got1 (100304844), got1l1 (108265709); aspartate aminotransferase, mitochondrial: got2a (100528312).
- Links 2-Oxoglutarate + L-Tyrosine and L-Glutamate + 3-(4-Hydroxyphenyl)pyruvate. L-Tyrosine + 2-Oxoglutarate <=> 3-(4-Hydroxyphenyl)pyruvate + L-Glutamate (R00734, EC 2.6.1.1). Catalysed by aspartate aminotransferase, cytoplasmic: got1, got1l1; aspartate aminotransferase, mitochondrial: got2a.
- 2-Oxoglutarate => Succinyl-CoA. 2-Oxoglutarate + CoA + NAD+ <=> Succinyl-CoA + CO2 + NADH + H+ (R08549, EC 1.2.1.105). Catalysed by 2-oxoglutarate dehydrogenase E1 component: ogdhl (108263326), ogdha (108265558), ogdhb (108277078); dihydrolipoyl dehydrogenase: dldh (108275299); 2-oxoglutarate dehydrogenase E2 component (dihydrolipoamide succinyltransferase): dlst (108270163).
- 2-Oxoadipate => Glutaryl-CoA. 2-Oxoadipate + CoA + NAD+ <=> Glutaryl-CoA + CO2 + NADH + H+ (R01933, EC 1.2.1.-). Catalysed by dihydrolipoyl dehydrogenase: dldh; 2-oxoglutarate dehydrogenase E2 component (dihydrolipoamide succinyltransferase): dlst; 2-oxoadipate dehydrogenase E1 component: dhtkd1 (108275231).
- 2-Oxoadipate <=> L-2-Aminoadipate. L-2-Aminoadipate + 2-Oxoglutarate <=> 2-Oxoadipate + L-Glutamate (R01939, EC 2.6.1.39). Catalysed by kynurenine/2-aminoadipate aminotransferase: aadat (108267547).
- Pyruvate => Acetyl-CoA. Pyruvate + CoA + NAD+ <=> Acetyl-CoA + CO2 + NADH + H+ (R00209, EC 1.2.1.104). Catalysed by pyruvate dehydrogenase E1 component subunit alpha: pdha1b (108256426), pdha1a (108260155); pyruvate dehydrogenase E1 component subunit beta: pdhb (100528814); dihydrolipoyl dehydrogenase: dldh; pyruvate dehydrogenase E2 component (dihydrolipoyllysine-residue acetyltransferase): dlat (108279090).
- 3-Methyl-2-oxobutanoic acid => 2-Methylpropanoyl-CoA. 3-Methyl-2-oxobutanoic acid + CoA + NAD+ <=> 2-Methylpropanoyl-CoA + CO2 + NADH + H+ (R01210, EC 1.2.1.25). Catalysed by 2-oxoisovalerate dehydrogenase E1 component subunit alpha: bckdha (124627911); 2-oxoisovalerate dehydrogenase E1 component subunit beta: bckdhb (108270547); dihydrolipoyl dehydrogenase: dldh; 2-oxoisovalerate dehydrogenase E2 component (dihydrolipoyl transacylase): 108267843, dbt (108271397).
- 2-Oxobutanoate <=> (S)-2-Aminobutanoate. (S)-2-Aminobutanoate + 2-Oxoglutarate <=> 2-Oxobutanoate + L-Glutamate (R10991, EC 2.6.1.42). Catalysed by branched-chain amino acid aminotransferase: bcat2, bcat1.
- 2-Oxobutanoate <=> (S)-2-Aminobutanoate. L-Alanine + 2-Oxobutanoate <=> Pyruvate + (S)-2-Aminobutanoate (R10992, EC 2.6.1.44). Catalysed by alanine-glyoxylate transaminase / (R)-3-amino-2-methylpropionate-pyruvate transaminase: agxt2 (108279281).
- (S)-3-Methyl-2-oxopentanoic acid => (S)-2-Methylbutanoyl-CoA. (S)-3-Methyl-2-oxopentanoic acid + CoA + NAD+ <=> (S)-2-Methylbutanoyl-CoA + CO2 + NADH + H+ (R03171, EC 1.2.1.25). Catalysed by 2-oxoisovalerate dehydrogenase E1 component subunit alpha: bckdha; 2-oxoisovalerate dehydrogenase E1 component subunit beta: bckdhb; dihydrolipoyl dehydrogenase: dldh; 2-oxoisovalerate dehydrogenase E2 component (dihydrolipoyl transacylase): 108267843, dbt.
- Oxaloacetate <=> L-Aspartate. L-Aspartate + 2-Oxoglutarate <=> Oxaloacetate + L-Glutamate (R00355, EC 2.6.1.1). Catalysed by aspartate aminotransferase, cytoplasmic: got1, got1l1; aspartate aminotransferase, mitochondrial: got2a.
- 4-Methyl-2-oxopentanoate <=> L-Leucine. L-Leucine + 2-Oxoglutarate <=> 4-Methyl-2-oxopentanoate + L-Glutamate (R01090, EC 2.6.1.42). Catalysed by branched-chain amino acid aminotransferase: bcat2, bcat1.
- 4-Methyl-2-oxopentanoate => 3-Methylbutanoyl-CoA. 4-Methyl-2-oxopentanoate + CoA + NAD+ <=> 3-Methylbutanoyl-CoA + CO2 + NADH + H+ (R01651, EC 1.2.1.25). Catalysed by 2-oxoisovalerate dehydrogenase E1 component subunit alpha: bckdha; 2-oxoisovalerate dehydrogenase E1 component subunit beta: bckdhb; dihydrolipoyl dehydrogenase: dldh; 2-oxoisovalerate dehydrogenase E2 component (dihydrolipoyl transacylase): 108267843, dbt.
- L-Alanine <=> Pyruvate. L-Alanine + Glyoxylate <=> Pyruvate + Glycine (R00369, EC 2.6.1.44). Catalysed by alanine-glyoxylate transaminase / (R)-3-amino-2-methylpropionate-pyruvate transaminase: agxt2; alanine-glyoxylate transaminase / serine-glyoxylate transaminase / serine-pyruvate transaminase: agxta (108272030), agxtb (108278136).
- Links 2-Oxo-5-methylthiopentanoic acid and Homomethionine. 2-Oxo-5-methylthiopentanoic acid + L-Amino acid <=> Homomethionine + 2-Oxo acid (R08622, EC 2.6.1.-). Catalysed by branched-chain amino acid aminotransferase: bcat2, bcat1.
- Links 2-Oxo-6-methylthiohexanoic acid and Dihomomethionine. 2-Oxo-6-methylthiohexanoic acid + L-Amino acid <=> Dihomomethionine + 2-Oxo acid (R08626, EC 2.6.1.-). Catalysed by branched-chain amino acid aminotransferase: bcat2, bcat1.

[Modules complete in this genome]
- Lysine degradation, lysine => saccharopine => acetoacetyl-CoA (M00032)
- Citrate cycle, first carbon oxidation, oxaloacetate => 2-oxoglutarate (M00010)
- Citrate cycle, second carbon oxidation, 2-oxoglutarate => oxaloacetate (M00011)
- Pyruvate oxidation, pyruvate => acetyl-CoA (M00307)
